One subsystem of Ochrobactrum_A_rhizosphaerae_MAG_02__testmultiplegenomes.RAST.fbamodel (TheMEMOLab/SalmonMicrobialGenomeAtlas_SMGA), a genome-scale metabolic model of an organism or community that the file does not name: 16 reactions and 30 genes.
The model file names no subsystems; reactions are grouped by the subsystem or pathway that their identifiers have in BiGG, VMH, KEGG or MetaCyc, so a group may be only a fragment of its pathway.

reaction | equation | compartment | EC | gene rule | PMID
L-Asparagine amidohydrolase | H2O + L-Asparagine → NH3 + L-Aspartate | cytosol_0 | 3.5.1.1, 3.5.1.38 | Ochrobactrum_A_rhizosphaerae_MAG_02__testmultiplegenomes.RAST.CDS.3158 | -
L-Aspartic acid:oxygen oxidoreductase (deaminating) | H2O + O2 + L-Aspartate → NH3 + H2O2 + Oxaloacetate | cytosol_0 | 1.4.3.16, 1.4.3.2 | Ochrobactrum_A_rhizosphaerae_MAG_02__testmultiplegenomes.RAST.CDS.224 | -
L-Aspartate:2-oxoglutarate aminotransferase | 2-Oxoglutarate + L-Aspartate ⇌ L-Glutamate + Oxaloacetate | cytosol_0 | 2.6.1.1 | (Ochrobactrum_A_rhizosphaerae_MAG_02__testmultiplegenomes.RAST.CDS.2567 or Ochrobactrum_A_rhizosphaerae_MAG_02__testmultiplegenomes.RAST.CDS.974) or (Ochrobactrum_A_rhizosphaerae_MAG_02__testmultiplegenomes.RAST.CDS.3207 or Ochrobactrum_A_rhizosphaerae_MAG_02__testmultiplegenomes.RAST.CDS.1123 or Ochrobactrum_A_rhizosphaerae_MAG_02__testmultiplegenomes.RAST.CDS.1144 or Ochrobactrum_A_rhizosphaerae_MAG_02__testmultiplegenomes.RAST.CDS.551 or Ochrobactrum_A_rhizosphaerae_MAG_02__testmultiplegenomes.RAST.CDS.2791 or Ochrobactrum_A_rhizosphaerae_MAG_02__testmultiplegenomes.RAST.CDS.49 or Ochrobactrum_A_rhizosphaerae_MAG_02__testmultiplegenomes.RAST.CDS.282) | -
L glutamine D fructose 6 phosphate isomerase deaminating | L-Glutamine + D-fructose-6-phosphate ⇌ L-Glutamate + D-Glucosamine phosphate | cytosol_0 | 2.6.1.16 | Ochrobactrum_A_rhizosphaerae_MAG_02__testmultiplegenomes.RAST.CDS.242 | -
L-Glutamate:NAD+ oxidoreductase (deaminating) | H2O + NAD + L-Glutamate ⇌ NADH + NH3 + 2-Oxoglutarate + H+ | cytosol_0 | 1.4.1.2, 1.4.1.3, 1.4.1.4 | Ochrobactrum_A_rhizosphaerae_MAG_02__testmultiplegenomes.RAST.CDS.2464 | -
4-Aminobutanoate:2-oxoglutarate aminotransferase | 2-Oxoglutarate + GABA ⇌ L-Glutamate + 4-Oxobutanoate | cytosol_0 | 2.6.1.19 | Ochrobactrum_A_rhizosphaerae_MAG_02__testmultiplegenomes.RAST.CDS.2158 | -
L-Glutamate:ammonia ligase (ADP-forming) | ATP + NH3 + L-Glutamate → ADP + Phosphate + L-Glutamine + H+ | cytosol_0 | 6.3.1.2 | Ochrobactrum_A_rhizosphaerae_MAG_02__testmultiplegenomes.RAST.CDS.1269 or (Ochrobactrum_A_rhizosphaerae_MAG_02__testmultiplegenomes.RAST.CDS.3283 or Ochrobactrum_A_rhizosphaerae_MAG_02__testmultiplegenomes.RAST.CDS.2652) | -
L-Glutamine amidohydrolase | H2O + L-Glutamine → NH3 + L-Glutamate | cytosol_0 | 3.5.1.2, 3.5.1.38, 6.3.5.4 | Ochrobactrum_A_rhizosphaerae_MAG_02__testmultiplegenomes.RAST.CDS.3213 or Ochrobactrum_A_rhizosphaerae_MAG_02__testmultiplegenomes.RAST.CDS.2235 or Ochrobactrum_A_rhizosphaerae_MAG_02__testmultiplegenomes.RAST.CDS.3218 | -
L-Glutamate:NADP+ oxidoreductase (deaminating) | H2O + NADP + L-Glutamate ⇌ NADPH + NH3 + 2-Oxoglutarate + H+ | cytosol_0 | 1.4.1.3, 1.4.1.4 | Ochrobactrum_A_rhizosphaerae_MAG_02__testmultiplegenomes.RAST.CDS.1869 or Ochrobactrum_A_rhizosphaerae_MAG_02__testmultiplegenomes.RAST.CDS.1870 or Ochrobactrum_A_rhizosphaerae_MAG_02__testmultiplegenomes.RAST.CDS.1644 | -
L-Glutamate:NADP+ oxidoreductase (transaminating) | NADPH + 2-Oxoglutarate + L-Glutamine + H+ → NADP + 2 L-Glutamate | cytosol_0 | 1.4.1.13 | Ochrobactrum_A_rhizosphaerae_MAG_02__testmultiplegenomes.RAST.CDS.1869 and Ochrobactrum_A_rhizosphaerae_MAG_02__testmultiplegenomes.RAST.CDS.1870 | -
S 1 pyrroline 5 carboxylate NADP plus oxidoreductase | 2 H2O + NADP + 1-Pyrroline-5-carboxylate ⇌ NADPH + L-Glutamate + H+ | cytosol_0 | 1.5.1.12 | Ochrobactrum_A_rhizosphaerae_MAG_02__testmultiplegenomes.RAST.CDS.195 | -
Succinate-semialdehyde:NADP+ oxidoreductase | H2O + NADP + 4-Oxobutanoate → NADPH + Succinate + 2 H+ | cytosol_0 | 1.2.1.16, 1.2.1.79 | Ochrobactrum_A_rhizosphaerae_MAG_02__testmultiplegenomes.RAST.CDS.1267 or Ochrobactrum_A_rhizosphaerae_MAG_02__testmultiplegenomes.RAST.CDS.496 | -
aspartate racemase | L-Aspartate ⇌ D-Aspartate | cytosol_0 | 5.1.1.13 | Ochrobactrum_A_rhizosphaerae_MAG_02__testmultiplegenomes.RAST.CDS.588 | -
L-Citrulline:L-aspartate ligase (AMP-forming) | ATP + L-Aspartate + Citrulline → PPi + AMP + 2 H+ + L-Argininosuccinate | cytosol_0 | 6.3.4.5 | Ochrobactrum_A_rhizosphaerae_MAG_02__testmultiplegenomes.RAST.CDS.2987 | -
2 Nomega L argininosuccinate arginine lyase fumarate forming | L-Argininosuccinate ⇌ L-Arginine + Fumarate | cytosol_0 | 4.3.2.1 | Ochrobactrum_A_rhizosphaerae_MAG_02__testmultiplegenomes.RAST.CDS.401 | -
L-Aspartate ammonia-lyase | L-Aspartate ⇌ NH3 + Fumarate | cytosol_0 | 3.5.1.38, 4.3.1.1 | Ochrobactrum_A_rhizosphaerae_MAG_02__testmultiplegenomes.RAST.CDS.3156 | -

Genes: Ochrobactrum_A_rhizosphaerae_MAG_02__testmultiplegenomes.RAST.CDS.1267, Ochrobactrum_A_rhizosphaerae_MAG_02__testmultiplegenomes.RAST.CDS.496, Ochrobactrum_A_rhizosphaerae_MAG_02__testmultiplegenomes.RAST.CDS.224, Ochrobactrum_A_rhizosphaerae_MAG_02__testmultiplegenomes.RAST.CDS.401, Ochrobactrum_A_rhizosphaerae_MAG_02__testmultiplegenomes.RAST.CDS.242, Ochrobactrum_A_rhizosphaerae_MAG_02__testmultiplegenomes.RAST.CDS.2464, Ochrobactrum_A_rhizosphaerae_MAG_02__testmultiplegenomes.RAST.CDS.2158, Ochrobactrum_A_rhizosphaerae_MAG_02__testmultiplegenomes.RAST.CDS.588, Ochrobactrum_A_rhizosphaerae_MAG_02__testmultiplegenomes.RAST.CDS.1269, Ochrobactrum_A_rhizosphaerae_MAG_02__testmultiplegenomes.RAST.CDS.3283, Ochrobactrum_A_rhizosphaerae_MAG_02__testmultiplegenomes.RAST.CDS.2652, Ochrobactrum_A_rhizosphaerae_MAG_02__testmultiplegenomes.RAST.CDS.3213, Ochrobactrum_A_rhizosphaerae_MAG_02__testmultiplegenomes.RAST.CDS.2235, Ochrobactrum_A_rhizosphaerae_MAG_02__testmultiplegenomes.RAST.CDS.3218, Ochrobactrum_A_rhizosphaerae_MAG_02__testmultiplegenomes.RAST.CDS.1869, Ochrobactrum_A_rhizosphaerae_MAG_02__testmultiplegenomes.RAST.CDS.1870, Ochrobactrum_A_rhizosphaerae_MAG_02__testmultiplegenomes.RAST.CDS.1644, Ochrobactrum_A_rhizosphaerae_MAG_02__testmultiplegenomes.RAST.CDS.2567, Ochrobactrum_A_rhizosphaerae_MAG_02__testmultiplegenomes.RAST.CDS.974, Ochrobactrum_A_rhizosphaerae_MAG_02__testmultiplegenomes.RAST.CDS.3207, Ochrobactrum_A_rhizosphaerae_MAG_02__testmultiplegenomes.RAST.CDS.1123, Ochrobactrum_A_rhizosphaerae_MAG_02__testmultiplegenomes.RAST.CDS.1144, Ochrobactrum_A_rhizosphaerae_MAG_02__testmultiplegenomes.RAST.CDS.551, Ochrobactrum_A_rhizosphaerae_MAG_02__testmultiplegenomes.RAST.CDS.2791, Ochrobactrum_A_rhizosphaerae_MAG_02__testmultiplegenomes.RAST.CDS.49, Ochrobactrum_A_rhizosphaerae_MAG_02__testmultiplegenomes.RAST.CDS.282, Ochrobactrum_A_rhizosphaerae_MAG_02__testmultiplegenomes.RAST.CDS.2987, Ochrobactrum_A_rhizosphaerae_MAG_02__testmultiplegenomes.RAST.CDS.3158, Ochrobactrum_A_rhizosphaerae_MAG_02__testmultiplegenomes.RAST.CDS.3156, Ochrobactrum_A_rhizosphaerae_MAG_02__testmultiplegenomes.RAST.CDS.195

Subsystem: Alanine, aspartate and glutamate metabolism